A KEGG organism pathway
Organism: Chromobacterium sp. Rain0013 (Prokaryotes > Bacteria > Betaproteobacteria > Chromobacterium)
Genes are placed on KEGG's reference pathway by orthology. The organism may not use every step.
Only part of this genome's gene assignments is listed here.

[Reactions]
  (R)-2-Methylmalate <=> 2-Methylmaleate. (R)-2-Methylmalate <=> 2-Methylmaleate + H2O (R03896, EC 4.2.1.35). Catalysed by 3-isopropylmalate/(R)-2-methylmalate dehydratase small subunit: leuD (DXT74_12565).
  2-Methylmaleate <=> D-erythro-3-Methylmalate. 2-Methylmaleate + H2O <=> D-erythro-3-Methylmalate (R03898, EC 4.2.1.35). Catalysed by 3-isopropylmalate/(R)-2-methylmalate dehydratase small subunit: leuD.
  D-erythro-3-Methylmalate <=> 2-Oxobutanoate. 2-Oxobutanoate + CO2 + NADH + H+ <=> D-erythro-3-Methylmalate + NAD+ (R00994, EC 1.1.1.85). Catalysed by 3-isopropylmalate dehydrogenase: leuB (DXT74_12580).

This pathway is C5-Branched dibasic acid metabolism - Chromobacterium sp. Rain0013.
KEGG pathway chru00660
Class: Metabolism > Carbohydrate metabolism
